# Carbapenem biosynthesis - Brucella abortus bv. 2 86/8/59
KEGG pathway babo00332
Organism: Brucella abortus bv. 2 86/8/59 (Prokaryotes > Bacteria > Alphaproteobacteria > Brucella)
Projected from a reference pathway through KEGG orthologs, so not all of it need apply to this organism.
Class: Metabolism > Biosynthesis of other secondary metabolites

## Reactions
  L-Glutamate => L-Glutamyl 5-phosphate. ATP + L-Glutamate <=> ADP + L-Glutamyl 5-phosphate (R00239, EC 2.7.2.11). Catalysed by glutamate 5-kinase: proB (DK55_1790).
  L-Glutamyl 5-phosphate => L-Glutamate 5-semialdehyde. L-Glutamate 5-semialdehyde + Orthophosphate + NADP+ <=> L-Glutamyl 5-phosphate + NADPH + H+ (R03313, EC 1.2.1.41). Catalysed by glutamate-5-semialdehyde dehydrogenase: proA (DK55_1789).
